AGORA2 Clostridiaceae nov ERR2221146: Arginine and proline metabolism
Organism: Clostridiaceae nov ERR2221146
21 reactions and 25 genes.

- 5-Deoxyadenosine + H2O => 5-deoxyribose + Adenine in the cytosol. 5-deoxyadenosine nuclosidase, no gene assigned.
- N(2)-acetyl-L-ornithine + 2-Oxoglutarate <=> 2-acetamido-5-oxopentanoate + L-glutamate in the cytosol. acetylornithine transaminase (EC 2.6.1.11), encoded by ERR2221146.contigs.RAST.CDS.796 or ERR2221146.contigs.RAST.CDS.3722.
- ATP + L-glutamate => ADP + L-Glutamate 5-phosphate in the cytosol. glutamate 5-kinase (EC 2.7.2.11), encoded by ERR2221146.contigs.RAST.CDS.289.
- L-Glutamate 5-phosphate + H+ + NADPH <=> L-Glutamate 5-semialdehyde + NADP+ + phosphate in the cytosol. Glutamate-5-semialdehyde dehydrogenase, reversible (EC 1.2.1.41), encoded by ERR2221146.contigs.RAST.CDS.290.
- N(2)-acetyl-L-ornithine + L-glutamate <=> N-acetyl-L-glutamate(2-) + Ornithine in the cytosol. ornithine transacetylase (EC 2.3.1.35), encoded by ERR2221146.contigs.RAST.CDS.794.
- N-acetyl-L-glutamate(2-) + ATP => N-acetyl-L-gamma-glutamyl phosphate(3-) + ADP in the cytosol. acetylglutamate kinase (EC 2.7.2.8), encoded by ERR2221146.contigs.RAST.CDS.795.
- S-Adenosyl-L-methionine + H+ => S-Adenosylmethioninamine + CO2 in the cytosol. Adenosylmethionine Decarboxylase (EC 4.1.1.50), encoded by ERR2221146.contigs.RAST.CDS.443.
- Allophanate + H2O + 3 H+ => 2 CO2 + 2 Ammonium in the cytosol. allophanate hydrolase (EC 3.5.1.54), encoded by ERR2221146.contigs.RAST.CDS.3234 and ERR2221146.contigs.RAST.CDS.3233.
- 4-Guanidinobutanamide + H2O => 4-Guanidinobutanoate + Ammonium in the cytosol. amidase (EC 3.5.1.4), encoded by ERR2221146.contigs.RAST.CDS.1001.
- H2O + 2-Phenylacetamide => Ammonium + phenylacetate in the cytosol. amidase (EC 3.5.1.4), encoded by ERR2221146.contigs.RAST.CDS.1001.
- Acetamide + H2O => Acetate + Ammonium in the cytosol. amidase (EC 3.5.1.4), encoded by ERR2221146.contigs.RAST.CDS.1001.
- Acrylamide + H2O => acrylate + Ammonium in the cytosol. amidase (EC 3.5.1.4), encoded by ERR2221146.contigs.RAST.CDS.1001.
- L-arginine + H2O => L-citrulline + Ammonium in the cytosol. Arginine deiminase (EC 3.5.3.6), encoded by ERR2221146.contigs.RAST.CDS.3729.
- L-arginine + H+ => agmatinium(2+) + CO2 in the cytosol. arginine decarboxylase (EC 4.1.1.19), encoded by ERR2221146.contigs.RAST.CDS.442.
- agmatinium(2+) + H2O => Putrescine + Urea in the cytosol. agmatinase (EC 3.5.3.11), encoded by ERR2221146.contigs.RAST.CDS.438.
- 2-Oxoglutarate + Putrescine => 4-Aminobutanal + L-glutamate in the cytosol. Putrescine Transaminase (EC 2.6.1.29), encoded by ERR2221146.contigs.RAST.CDS.3804.
- 2-Oxoglutarate + erythro-4-hydroxy-L-glutamate(1-) => 4-hydroxy-2-oxoglutarate(2-) + L-glutamate in the cytosol. L-Erythro-4-Hydroxyglutamate:2-Oxoglutarate Aminotransferase (EC 2.6.1.1), encoded by ERR2221146.contigs.RAST.CDS.524 or ERR2221146.contigs.RAST.CDS.2181 or ERR2221146.contigs.RAST.CDS.3223 or ERR2221146.contigs.RAST.CDS.1065 or ERR2221146.contigs.RAST.CDS.1079 or ERR2221146.contigs.RAST.CDS.3184 or ERR2221146.contigs.RAST.CDS.2338.
- 4-hydroxy-2-oxoglutarate(2-) <=> glyoxylate + Pyruvate in the cytosol. 2-dehydro-3-deoxy-phosphogluconate aldolase (EC 4.1.2.14), encoded by (ERR2221146.contigs.RAST.CDS.205 or ERR2221146.contigs.RAST.CDS.2770) and (ERR2221146.contigs.RAST.CDS.2770 or ERR2221146.contigs.RAST.CDS.205).
- 5-Methylthioadenosine + H2O => 5-Methylthio-D-ribose + Adenine in the cytosol. methylthioadenosine nucleosidase (EC 3.2.2.16), encoded by ERR2221146.contigs.RAST.CDS.975 and ERR2221146.contigs.RAST.CDS.975.
- NADP+ + L-proline <=> 1-Pyrroline-5-carboxylate + 2 H+ + NADPH in the cytosol. L-ProlineNADP+ 5-oxidoreductase (EC 1.5.1.2), encoded by ERR2221146.contigs.RAST.CDS.154.
- NAD+ + L-proline => 1-Pyrroline-5-carboxylate + 2 H+ + NADH in the cytosol. L-ProlineNAD+ 5-Oxidoreductase (EC 1.5.1.2, 1.5.99.8), encoded by ERR2221146.contigs.RAST.CDS.154.

Genes: ERR2221146.contigs.RAST.CDS.795, ERR2221146.contigs.RAST.CDS.796, ERR2221146.contigs.RAST.CDS.3722, ERR2221146.contigs.RAST.CDS.443, ERR2221146.contigs.RAST.CDS.438, ERR2221146.contigs.RAST.CDS.3234, ERR2221146.contigs.RAST.CDS.3233, ERR2221146.contigs.RAST.CDS.1001, ERR2221146.contigs.RAST.CDS.3729, ERR2221146.contigs.RAST.CDS.442, ERR2221146.contigs.RAST.CDS.205, ERR2221146.contigs.RAST.CDS.2770, ERR2221146.contigs.RAST.CDS.524, ERR2221146.contigs.RAST.CDS.2181, ERR2221146.contigs.RAST.CDS.3223, ERR2221146.contigs.RAST.CDS.1065, ERR2221146.contigs.RAST.CDS.1079, ERR2221146.contigs.RAST.CDS.3184, ERR2221146.contigs.RAST.CDS.2338, ERR2221146.contigs.RAST.CDS.290, ERR2221146.contigs.RAST.CDS.289, ERR2221146.contigs.RAST.CDS.975, ERR2221146.contigs.RAST.CDS.794, ERR2221146.contigs.RAST.CDS.154, ERR2221146.contigs.RAST.CDS.3804